Drug metabolism in Escherichia coli KTE99
Subsystem of AGORA2 Escherichia coli KTE99, a genome-scale metabolic model of Escherichia coli KTE99, version 2.01. It holds 182 reactions and 4 genes.

reaction | equation | compartment | EC | gene rule | PMID
1-hydroxy S-ibuprofen beta-glucuronidase | 1-hydroxy S-ibuprofen-glucuronide + H2O → 1-hydroxy S-ibuprofen + D-glucuronate + H+ | cytosol | - | 1169371.3.1647_56.peg | -
1-OH-midazolam-glucuronide beta-glucuronidase | 1-OH-midazolam-glucuronide + H2O → 1-OH-midazolam + D-glucuronate | cytosol | - | 1169371.3.1647_56.peg | -
2-hydroxy-atorvastatin-acyl-glucuronide beta-glucuronidase | 2-hydroxy-atorvastatin-acyl-glucuronide + H2O → 2-hydroxy-atorvastatin-acid / ortho-hydroxy-atorvastatin acid + D-glucuronate + H+ | cytosol | - | 1169371.3.1647_56.peg | -
2-hydroxy-atorvastatin-lactone-glucuronide beta-glucuronidase | 2-hydroxy-atorvastatin-lactone-glucuronide + H2O → 2-hydroxy-atorvastatin-lactone / ortho-hydroxy-atorvastatin lactone + D-glucuronate | cytosol | - | 1169371.3.1647_56.peg | -
2-hydroxy-S-ibuprofen beta-glucuronidase | 2-hydroxy S-ibuprofen-glucuronide + H2O → 2-hydroxy-S-ibuprofen + D-glucuronate + H+ | cytosol | - | 1169371.3.1647_56.peg | -
2-Hydroxy Carbamazepine Glucuronide beta-glucuronidase | 2-Hydroxy Carbamazepine Glucuronide + H2O → 2-Hydroxycarbamazepine + D-glucuronate | cytosol | - | 1169371.3.1647_56.peg | -
2-Hydroxymetronidazole Glucuronide beta-glucuronidase | 2-Hydroxymetronidazole Glucuronide + H2O → 2-Hydroxymetronidazole + D-glucuronate | cytosol | - | 1169371.3.1647_56.peg | -
3-hydroxy S-ibuprofen beta-glucuronidase | 3-hydroxy S-ibuprofen-glucuronide + H2O → 3-hydroxy S-ibuprofen + D-glucuronate + H+ | cytosol | - | 1169371.3.1647_56.peg | -
3-Hydroxy Carbamazepine Glucuronide beta-glucuronidase | 3-Hydroxy Carbamazepine Glucuronide + H2O → 3-Hydroxycarbamazepine + D-glucuronate | cytosol | - | 1169371.3.1647_56.peg | -
3-Hydroxydesloratadine Glucuronide beta-glucuronidase | 3-Hydroxydesloratadine Glucuronide + H2O → 3-Hydroxydesloratadine + D-glucuronate | cytosol | - | 1169371.3.1647_56.peg | -
3-Hydroxy N-Desethylamiodarone Glucuronide (3-Hydroxy_MDEA_Glc) (M15) beta-glucuronidase | 3-Hydroxy N-Desethylamiodarone Glucuronide (3-Hydroxy_MDEA_Glc) (M15) + H2O → 3-Hydroxy N-Desethylamiodarone (3-Hydroxy_MDEA) (M8) + D-glucuronate | cytosol | - | 1169371.3.1647_56.peg | -
3-Hydroxymorphinan O-Glucuronide beta-glucuronidase | 3-Hydroxymorphinan O-Glucuronide + H2O → 3-Hydroxymorphinan + D-glucuronate | cytosol | - | 1169371.3.1647_56.peg | -
4-Dehydroxytempol 1-O-Glucuronide beta-glucuronidase | 4-Dehydroxytempol 1-O-Glucuronide + H2O → 4-Dehydroxytempol + D-glucuronate + H+ | cytosol | - | 1169371.3.1647_56.peg | -
4-OH-midazolam-glucuronide beta-glucuronidase | 4-OH-midazolam-glucuronide + H2O → 4-OH-midazolam + D-glucuronate | cytosol | - | 1169371.3.1647_56.peg | -
4-Hydroxydiclofenac Glucuronide beta-glucuronidase | 4-Hydroxydiclofenac Glucuronide + H2O → 4-Hydroxydiclofenac + D-glucuronate + H+ | cytosol | - | 1169371.3.1647_56.peg | -
4-Hydroxybenzyl Ketoprofen Glucuronide beta-glucuronidase | 4-Hydroxybenzyl Ketoprofen Glucuronide + H2O → 4-Hydroxybenzyl Ketoprofen + D-glucuronate + H+ | cytosol | - | 1169371.3.1647_56.peg | -
4-Hydroxy Levamisole Glucuronide beta-glucuronidase | 4-Hydroxy Levamisole Glucuronide + H2O → 4-Hydroxy Levamisole (M1) + D-glucuronate | cytosol | - | 1169371.3.1647_56.peg | -
4-Hydroxymethamphetamine Glucuronide beta-glucuronidase | 4-Hydroxymethamphetamine Glucuronide + H2O → 4-Hydroxymethamphetamine + D-glucuronate + H+ | cytosol | - | 1169371.3.1647_56.peg | -
4-Hydroxypropranolol Glucuronide beta-glucuronidase | 4-Hydroxypropranolol Glucuronide + H2O → 4-Hydroxypropanolol + D-glucuronate | cytosol | - | 1169371.3.1647_56.peg | -
4-Hydroxy Triazolam Glucuronide beta-glucuronidase | 4-Hydroxy Triazolam Glucuronide + H2O → 4-Hydroxytriazolam + D-glucuronate | cytosol | - | 1169371.3.1647_56.peg | -
4-Hydroxyvoriconazole Glucuronide beta-glucuronidase | 4-Hydroxyvoriconazole Glucuronide + H2O → 4-Hydroxyvoriconazole + D-glucuronate + H+ | cytosol | - | 1169371.3.1647_56.peg | -
Dihydrouracil Dehydrogenase (NADP) (5,6-dihydro-fluorouracil) | 5,6-Dihydro-5-fluorouracil + NADP+ ⇌ 5-Fluorouracil + H+ + NADPH | cytosol | - | 1169371.3.2279_36.peg | -
5-hydroxy-fluvastatin-glucuronide beta-glucuronidase | 5-hydroxy-fluvastatin-glucuronide + H2O → 5-hydroxy-fluvastatin + D-glucuronate | cytosol | - | 1169371.3.1647_56.peg | -
5-Hydroxy-Sulfapyridine-O-Glucuronide beta-glucuronidase | 5-Hydroxy-Sulfapyridine-O-Glucuronide + H2O → 5-Hydroxy-Sulfapyridine + D-glucuronate + H+ | cytosol | - | 1169371.3.1647_56.peg | -
6-beta-OH-gliclazide-glucuronide beta-glucuronidase | 6-beta-OH-gliclazide-glucuronide + H2O → 6-beta-OH-gliclazide + D-glucuronate | cytosol | - | 1169371.3.1647_56.peg | -
6-hydroxy-fluvastatin-glucuronide beta-glucuronidase | 6-hydroxy-fluvastatin-glucuronide + H2O → 6-hydroxy-fluvastatin + D-glucuronate | cytosol | - | 1169371.3.1647_56.peg | -
7-beta-OH-gliclazide beta-glucuronidase | 7-beta-OH-gliclazide-glucuronide + H2O → 7-beta-OH-gliclazide + D-glucuronate | cytosol | - | 1169371.3.1647_56.peg | -
7-hydroxy-Efavirenz Glucuronide beta-glucuronidase | 7-hydroxy-Efavirenz Glucuronide + H2O → 7-hydroxy-Efavirenz + D-glucuronate + H+ | cytosol | - | 1169371.3.1647_56.peg | -
8 14-Dihydroxyefavirenz Glucuronide beta-glucuronidase | 8,14-Dihydroxyefavirenz Glucuronide + H2O → 8,14-Dihydroxyefavirenz + D-glucuronate + H+ | cytosol | - | 1169371.3.1647_56.peg | -
8-hydroxy-Efavirenz Glucuronide beta-glucuronidase | 8-hydroxy-Efavirenz Glucuronide + H2O → 8-hydroxy-Efavirenz + D-glucuronate + H+ | cytosol | - | 1169371.3.1647_56.peg | -
5-aminosalicylic acid acetylation | 5-Aminosalicylic Acid (Mesalamine) + Acetyl-CoA → N-Acetyl-5-Aminosalicylic Acid + CoA | cytosol | - | 1169371.3.1532_48.peg | -
Acetaminophen glucuronide beta-glucuronidase | Acetaminophen glucuronide + H2O → acetaminophen/ paracetamol + D-glucuronate | cytosol | - | 1169371.3.1647_56.peg | -
Acetaminophen Glucuronide beta-glucuronidase | Acetaminophen Glucuronide + H2O → acetaminophen/ paracetamol + D-glucuronate | cytosol | - | 1169371.3.1647_56.peg | -
Acetyl 4-Aminobenzoylglycine Glucuronide beta-glucuronidase | Acetyl 4-Aminobenzoylglycine Glucuronide + H2O → Acetyl 4-Aminobenzoylglycine + D-glucuronate | cytosol | - | 1169371.3.1647_56.peg | -
Glycerone Phosphate Phosphohydrolase (Fostamatinib), periplasmatic | O2 [periplasm] + R788 (Fostamatinib) [periplasm] → CO2 [periplasm] + H+ [cytosol] + phosphate [cytosol] + R406 [periplasm] | several | - | - | -
4-Hydroxyalprazolam Glucuronide beta-glucuronidase | 4-Hydroxyalprazolam Glucuronide + H2O → 4-Hydroxyalprazolam + D-glucuronate | cytosol | - | 1169371.3.1647_56.peg | -
Alpha-Hydroxyalprazolam Glucuronide beta-glucuronidase | Alpha-Hydroxyalprazolam Glucuronide + H2O → Alpha-Hydroxyalprazolam + D-glucuronate | cytosol | - | 1169371.3.1647_56.peg | -
Desmethylalfentanil Glucuronide (AM14 Glucuronide) beta-glucuronidase | Desmethylalfentanil Glucuronide (AM14 Glucuronide) + H2O → Desmethylalfentanil (AM14) + D-glucuronate + H+ | cytosol | - | 1169371.3.1647_56.peg | -
AM1c-glucuronide (cyclosporine) beta-glucuronidase | AM1c-glucuronide (cyclosporine) + H2O → AM1c (cyclosporine) + D-glucuronate | cytosol | - | 1169371.3.1647_56.peg | -
N-(4-Hydroxyphenyl)Propanamide Glucuronide (AM5 Glucuronide) beta-glucuronidase | N-(4-Hydroxyphenyl)Propanamide Glucuronide (AM5 Glucuronide) + H2O → N-(4-Hydroxyphenyl)Propanamide (AM5) + D-glucuronate + H+ | cytosol | - | 1169371.3.1647_56.peg | -
Desmethylnoralfentanil Glucuronide (AM6 Glucuronide) beta-glucuronidase | Desmethylnoralfentanil Glucuronide (AM6 Glucuronide) + H2O → Desmethylnoralfentanil (AM6) + D-glucuronate + H+ | cytosol | - | 1169371.3.1647_56.peg | -
Carboxylamiodarone Glucuronide (M19) beta-glucuronidase | Carboxylamiodarone Glucuronide (M19) + H2O → Carboxylamiodarone (M12) + D-glucuronate + H+ | cytosol | - | 1169371.3.1647_56.peg | -
Amiodarone Glucuronide (M16) beta-glucuronidase | Amiodarone Glucuronide (M16) + H2O → Amiodarone + D-glucuronate + H+ | cytosol | - | 1169371.3.1647_56.peg | -
Amantadine M6 Glucuronide beta-glucuronidase | Amantadine M6 Glucuronide + H2O → Oxidation Product Of M3 M6 + D-glucuronate | cytosol | - | 1169371.3.1647_56.peg | -
4-Aminobenzoylglycine Glucuronide beta-glucuronidase | 4-Aminobenzoylglycine Glucuronide + H2O → 4-Aminobenzoylglycine + D-glucuronate | cytosol | - | 1169371.3.1647_56.peg | -
atorvastatin-acyl-glucuronide / G2 beta-glucuronidase | atorvastatin-acyl-glucuronide / G2 → atorvastatin-lactone + D-glucuronate | cytosol | - | 1169371.3.1647_56.peg | -
atorvastatin-ether-glucuronide -G1 beta-glucuronidase | atorvastatin-ether-glucuronide -G1 + 2 H2O → atorvastatin-acid + 2 D-glucuronate | cytosol | - | 1169371.3.1647_56.peg | -
atorvastatin-lactone-ether-glucuronide / G3 beta-glucuronidase | atorvastatin-lactone-ether-glucuronide / G3 + H2O → atorvastatin-lactone + D-glucuronate | cytosol | - | 1169371.3.1647_56.peg | -
Bis-(P-Hydroxy-Phenyl)-Pyridyl-2-Methane Glucuronide beta-glucuronidase | Bis-(P-Hydroxy-Phenyl)-Pyridyl-2-Methane Glucuronide + H2O → (Bis-(P-Hydroxyphenyl)-Pyridyl-2-Methane + D-glucuronate + H+ | cytosol | - | 1169371.3.1647_56.peg | -
BILR M10 beta-glucuronidase | BILR M10 + H2O → BILR 355 + D-glucuronate + H+ | cytosol | - | 1169371.3.1647_56.peg | -
BILR M12 beta-glucuronidase | BILR M12 + H2O → BILR M7 + D-glucuronate + H+ | cytosol | - | 1169371.3.1647_56.peg | -
BILR M15 beta-glucuronidase | BILR M15 + H2O → BILR M14 + D-glucuronate + H+ | cytosol | - | 1169371.3.1647_56.peg | -
BILR M16 beta-glucuronidase | BILR M16 + H2O → BILR 355 + D-glucuronate + H+ | cytosol | - | 1169371.3.1647_56.peg | -
Bosentan Glucuronide beta-glucuronidase | Bosentan Glucuronide + H2O → Bosentan + D-glucuronate + H+ | cytosol | - | 1169371.3.1647_56.peg | -
Benzoic Acid Glucuronide beta-glucuronidase | Benzoic Acid Glucuronide + H2O → benzoate + D-glucuronate + H+ | cytosol | - | 1169371.3.1647_56.peg | -
S-carboxy ibuprofen beta-glucuronidase | S-carboxy ibuprofen glucuronide + H2O → S-carboxy ibuprofen + D-glucuronate + H+ | cytosol | - | 1169371.3.1647_56.peg | -
Carbamazepine Glucuronide beta-glucuronidase | Carbamazepine Glucuronide + H2O → Carbamazepine + D-glucuronate | cytosol | - | 1169371.3.1647_56.peg | -
Cytochrome Cbb3 oxidase (Ubiquinol), periplasmatic | 4 H+ [cytosol] + 0.5 O2 [cytosol] + Ubiquinol-8 [cytosol] → H2O [cytosol] + 4 H+ [periplasm] + Ubiquinone-8 [cytosol] | several | - | - | -
CD6168 Glucuronide beta-glucuronidase | CD6168 Glucuronide + H2O → CD6168 + D-glucuronate + 2 H+ | cytosol | - | 1169371.3.1647_56.peg | -
Chloramphenicol 3-Glucuronide beta-glucuronidase | Chloramphenicol 3-Glucuronide + H2O → Chloramphenicol + D-glucuronate | cytosol | - | 1169371.3.1647_56.peg | -
Carboxycelecoxib Glucuronide beta-glucuronidase | Carboxycelecoxib Glucuronide + H2O → Carboxycelecoxib + D-glucuronate + H+ | cytosol | - | 1169371.3.1647_56.peg | -
Celecoxib Glucuronide beta-glucuronidase | Celecoxib Glucuronide + H2O → Celecoxib + D-glucuronate | cytosol | - | 1169371.3.1647_56.peg | -
Clopidogrel Acyl-Beta-D-Glucuronide beta-glucuronidase | Clopidogrel Acyl-Beta-D-Glucuronide + H2O → Clopidogrel Carboxylic Acid + D-glucuronate | cytosol | - | 1169371.3.1647_56.peg | -
cerivastatin-M1-glucuronide beta-glucuronidase | cerivastatin-M1-glucuronide + H2O → cerivastatin-M1 + D-glucuronate | cytosol | - | 1169371.3.1647_56.peg | -
cerivastatin-M23-glucuronide beta-glucuronidase | cerivastatin-M23-glucuronide + H2O → cerivastatin-M23 + D-glucuronate | cytosol | - | 1169371.3.1647_56.peg | -
Deaminated Amiodarone Glucuronide (M14) beta-glucuronidase | Deaminated Amiodarone Glucuronide (M14) + H2O → Deaminated Amiodarone (M5) + D-glucuronate | cytosol | - | 1169371.3.1647_56.peg | -
Diclofenac Acyl Glucuronide beta-glucuronidase | Diclofenac Acyl Glucuronide + H2O → Diclofenac + D-glucuronate + H+ | cytosol | - | 1169371.3.1647_56.peg | -
Di-N-Desethylamiodarone Glucuronide Conjugate (DDEA_Glc) beta-glucuronidase | Di-N-Desethylamiodarone Glucuronide Conjugate (DDEA_Glc) + H2O → Di-N-Desethylamiodarone (DDEA) + D-glucuronate | cytosol | - | 1169371.3.1647_56.peg | -
Desmethylastemozole Glucuronide beta-glucuronidase | Desmethylastemozole Glucuronide + H2O → Desmethylastemizole + D-glucuronate | cytosol | - | 1169371.3.1647_56.peg | -
Digoxin 16-Glucuronide beta-glucuronidase | Digoxin 16-Glucuronide + H2O → Digoxin + D-glucuronate + H+ | cytosol | - | 1169371.3.1647_56.peg | -
Deleobuvir Glucuronide beta-glucuronidase | Deleobuvir Glucuronide + H2O → Deleobuvir + D-glucuronate + 2 H+ | cytosol | - | 1169371.3.1647_56.peg | -
Donepezil Metabolite M11 beta-glucuronidase | Donepezil Metabolite M11 + H2O → 6-O-Desmethyldonepezil + D-glucuronate | cytosol | - | 1169371.3.1647_56.peg | -
Donepezil Metabolite M12 beta-glucuronidase | Donepezil Metabolite M12 + H2O → 5-O-Desmethyl Donepezil + D-glucuronate | cytosol | - | 1169371.3.1647_56.peg | -
Donepezil Metabolite M13 beta-glucuronidase | Donepezil Metabolite M13 + H2O → Donepezil Metabolite M9 + D-glucuronate | cytosol | - | 1169371.3.1647_56.peg | -
Donepezil Metabolite M14 beta-glucuronidase | Donepezil Metabolite M14 + H2O → Donepezil Metabolite M9 + D-glucuronate | cytosol | - | 1169371.3.1647_56.peg | -
Etravarine Dihydroxylated Glucuronide beta-glucuronidase | Etravarine Dihydroxylated Glucuronide + H2O → Etravarine Dihydroxylated (M4, M5, M6) + D-glucuronate + H+ | cytosol | - | 1169371.3.1647_56.peg | -
Dihydroxyvoriconazole Glucuronide beta-glucuronidase | Dihydroxyvoriconazole Glucuronide + H2O → Dihydroxyvoriconazole + D-glucuronate + H+ | cytosol | - | 1169371.3.1647_56.peg | -
Dextrorphan O-Glucuronide beta-glucuronidase | Dextrorphan O-Glucuronide + H2O → Dextrorphan + D-glucuronate + H+ | cytosol | - | 1169371.3.1647_56.peg | -
Efavirenz Glucuronide beta-glucuronidase | Efavirenz Glucuronide + H2O → Efavirenz + D-glucuronate + H+ | cytosol | - | 1169371.3.1647_56.peg | -
Eltrombopag Glucuronide (M2) beta-glucuronidase | Eltrombopag Glucuronide (M2) + H2O → Eltrombopag + D-glucuronate + H+ | cytosol | - | 1169371.3.1647_56.peg | -
Eltrombopag M4 (Glucuronide Conjugate) beta-glucuronidase | Eltrombopag M4 (Glucuronide Conjugate) + H2O → D-glucuronate + H+ + Sb_Y (Intermediate Of M4) | cytosol | - | 1169371.3.1647_56.peg | -
Estradiol-17-glucuronide beta-glucuronidase | 17beta-estradiol 3-glucosiduronic acid + H2O → Estradiol c + D-glucuronate + H+ | cytosol | - | 1169371.3.1647_56.peg | -
Estriol-16-glucuronide beta-glucuronidase | 16-Glucuronide-estriol + H2O → Estriol c + D-glucuronate + H+ | cytosol | - | 1169371.3.1647_56.peg | -
Estrone-3-glucuronide beta-glucuronidase | estrone 3-glucosiduronic acid + H2O → Estrone cytosol + D-glucuronate + H+ | cytosol | - | 1169371.3.1647_56.peg | -
Ezetimibe Glucuronide beta-glucuronidase | Ezetimibe Glucuronide + H2O → Ezetimibe + D-glucuronate | cytosol | - | 1169371.3.1647_56.peg | -
Cytosine Deaminase (5-Fluorocytosine) | 5-Fluorocytosine + H2O + H+ → 5-Fluorouracil + Ammonium | cytosol | - | 1169371.3.454.peg | -
Cytosine Deaminase (5-Fluorocytosine), periplasmatic | 5-Fluorocytosine + H2O + H+ → 5-Fluorouracil + Ammonium | periplasm | - | - | -
fluvstatin-glucuronide beta-glucuronidase | fluvstatin-glucuronide + H2O → fluvastatin + D-glucuronate | cytosol | - | 1169371.3.1647_56.peg | -
des-isopropyl-dihydro-fluvastatin-tetranor-glucuronide beta-glucuronidase | des-isopropyl-dihydro-fluvastatin-tetranor-glucuronide + H2O → des-isopropyl-dihydro-fluvastatin-tetranor + D-glucuronate | cytosol | - | 1169371.3.1647_56.peg | -
Galantamine Glucuronide beta-glucuronidase | Galantamine Glucuronide + H2O → D-glucuronate + Galantamine | cytosol | - | 1169371.3.1647_56.peg | -
Gemfibrozil 1-O-Beta-Glucuronide beta-glucuronidase | Gemfibrozil 1-O-Beta-Glucuronide + H2O → D-glucuronate + Gemfibrozil + H+ | cytosol | - | 1169371.3.1647_56.peg | -
M3 Glucuronide beta-glucuronidase | M3 Glucuronide + H2O → D-glucuronate + Gemfibrozil M3 (Benzoic Acid Metabolite) + H+ | cytosol | - | 1169371.3.1647_56.peg | -
M2 Glucuronide beta-glucuronidase | M2 Glucuronide + H2O → D-glucuronate + Gemfibrozil M2 (Benzyl Alcohol Metabolite) + H+ | cytosol | - | 1169371.3.1647_56.peg | -
M1 Glucuronide beta-glucuronidase | M1 Glucuronide + H2O → D-glucuronate + Gemfibrozil M1 (4-Ring Hydroxylated Metabolite) + H+ | cytosol | - | 1169371.3.1647_56.peg | -
glucuronide-thiomethyl-acetaminophen conjugate beta-glucuronidase | glucuronide-thiomethyl-acetaminophen conjugate + H2O → D-glucuronate + thiomethyl-conjugate-acetaminophen | cytosol | - | 1169371.3.1647_56.peg | -
H+/K+ Gastric/Non-Gastric P-ATPase And ABC ATPase, periplasmatic | ATP [cytosol] + H2O [cytosol] + potassium [periplasm] → ADP [cytosol] + H+ [periplasm] + potassium [cytosol] + phosphate [cytosol] | several | 3.6.3.10, 3.6.3.12 | - | -
Hesperetin 3 7-Diglucuronide beta-glucuronidase | H2O + Hesperetin 3,7-Diglucuronide → D-glucuronate + Hesperetin 7-O-Glucuronide (Aglycone Of Hesperidin) | cytosol | - | 1169371.3.1647_56.peg | -
Hesperetin 7-O-Glucuronide (Aglycone Of Hesperidin) beta-glucuronidase | H2O + Hesperetin 7-O-Glucuronide (Aglycone Of Hesperidin) → D-glucuronate + Hesperetin | cytosol | - | 1169371.3.1647_56.peg | -
Hesperetin 3 7-Diglucuronide beta-glucuronidase | H2O + Hesperetin 3,7-Diglucuronide → D-glucuronate + Hesperetin 3-O-Glucuronide (Aglycone Of Hesperidin) | cytosol | - | 1169371.3.1647_56.peg | -
Hesperetin 3-O-Glucuronide (Aglycone Of Hesperidin) beta-glucuronidase | H2O + Hesperetin 3-O-Glucuronide (Aglycone Of Hesperidin) → D-glucuronate + Hesperetin | cytosol | - | 1169371.3.1647_56.peg | -
Hesperetin 3-O-Glucuronide 7-Sulfate beta-glucuronidase | H2O + Hesperetin 3-O-Glucuronide 7-Sulfate → D-glucuronate + H+ + Hesperetin 7-O-Sulfate | cytosol | - | 1169371.3.1647_56.peg | -
Hesperetin 7-O-Glucuronide 3-Sulfate beta-glucuronidase | H2O + Hesperetin 7-O-Glucuronide 3-Sulfate → D-glucuronate + H+ + Hesperetin 3-O-Sulfate | cytosol | - | 1169371.3.1647_56.peg | -
ibuprofen acyl glucuronide beta-glucuronidase | H2O + ibuprofen acyl glucuronide → D-glucuronate + H+ + ibuprofen-S | cytosol | - | 1169371.3.1647_56.peg | -
Indomethacin Glucuronide beta-glucuronidase | H2O + Indomethacin Glucuronide → D-glucuronate + H+ + Indomethacin | cytosol | - | 1169371.3.1647_56.peg | -
Indanyl Glucuronide M1 beta-glucuronidase | H2O + Indanyl Glucuronide M1 → D-glucuronate + H+ + Indinavir | cytosol | - | 1169371.3.1647_56.peg | -
5-aminosalicylic acid acetylation | Acetyl-CoA + Isoniazid ⇌ N-Acetylisoniazid + CoA | cytosol | - | 1169371.3.1532_48.peg | -
Isosorbide 5-Mononitrate 2-Beta-D-Glucuronide beta-glucuronidase | H2O + Isosorbide 5-Mononitrate 2-Beta-D-Glucuronide → D-glucuronate + Isosorbide 5-Mononitrate | cytosol | - | 1169371.3.1647_56.peg | -
Ketoprofen Glucuronide beta-glucuronidase | H2O + Ketoprofen Glucuronide → D-glucuronate + H+ + Ketoprofen (2-(3-Benzoylphenyl)Propionic Acid) | cytosol | - | 1169371.3.1647_56.peg | -
Losartan-N1-glucuronide beta-glucuronidase | H2O + Losartan-N1-glucuronide → D-glucuronate + H+ + Losartan | cytosol | - | 1169371.3.1647_56.peg | -
Losartan-M4 (glucuronide derivative) beta-glucuronidase | H2O + Losartan-M4 (glucuronide derivative) → D-glucuronate + H+ + Losartan-E3174/ losartan-M6 | cytosol | - | 1169371.3.1647_56.peg | -
Losartan-N2-glucuronide / Losartan-M7 beta-glucuronidase | H2O + Losartan-N2-glucuronide / Losartan-M7 → D-glucuronate + H+ + Losartan | cytosol | - | 1169371.3.1647_56.peg | -
Midazolam-glucuronide beta-glucuronidase | H2O + Midazolam-Glucuronide → D-glucuronate + H+ + Midazolam | cytosol | - | 1169371.3.1647_56.peg | -
Midazolam Glucuronide beta-glucuronidase | H2O + Midazolam Glucuronide → D-glucuronate + Midazolam | cytosol | - | 1169371.3.1647_56.peg | -
Misonidazole Glucuronide beta-glucuronidase | H2O + Misonidazole Glucuronide → D-glucuronate + Misonidazole | cytosol | - | 1169371.3.1647_56.peg | -
Morphine 3-Glucuronide beta-glucuronidase | H2O + Morphine 3-Glucuronide → D-glucuronate + H+ + Morphine | cytosol | - | 1169371.3.1647_56.peg | -
Morphine 6-Glucuronide beta-glucuronidase | H2O + Morphine 6-Glucuronide → D-glucuronate + H+ + Morphine | cytosol | - | 1169371.3.1647_56.peg | -
Metronidazole Beta-D-Glucuronide beta-glucuronidase | H2O + Metronidazole Beta-D-Glucuronide → D-glucuronate + Metronidazole | cytosol | - | 1169371.3.1647_56.peg | -
Nisoldipine (M5) Glucuronide beta-glucuronidase | H2O + Nisoldipine (M5) Glucuronide → D-glucuronate + H+ + Nisoldipine (M5) | cytosol | - | 1169371.3.1647_56.peg | -
Norverapamil Glucuronide beta-glucuronidase | H2O + H+ + Norverapamil Glucuronide → D-glucuronate + Norverapamil | cytosol | - | 1169371.3.1647_56.peg | -
beta-glucuronidase reaction product export Norverapamil, periplasmatic | Norverapamil [cytosol] → Norverapamil [periplasm] | several | - | - | -
N-Hydroxylated Phenacetin Glucuronide beta-glucuronidase | N-Hydroxylated Phenacetin Glucuronide + H2O → N-Hydroxylated Phenacetin + D-glucuronate | cytosol | - | 1169371.3.1647_56.peg | -
O-Desmethylepigalantamine Glucuronide beta-glucuronidase | H2O + O-Desmethylepigalantamine Glucuronide → D-glucuronate + O-Desmethylepigalantamine | cytosol | - | 1169371.3.1647_56.peg | -
O-Desmethylgalantamine Glucuronide beta-glucuronidase | H2O + O-Desmethylgalantamine Glucuronide → D-glucuronate + O-Desmethylgalantamine | cytosol | - | 1169371.3.1647_56.peg | -
Etravarine Monohydroxylated Glucuronide (M7) beta-glucuronidase | H2O + Etravarine Monohydroxylated Glucuronide (M7) → D-glucuronate + H+ + Etravarine Monohydroxylated (M1, M2, M3) | cytosol | - | 1169371.3.1647_56.peg | -
Phenobarbital O-Glucuronide beta-glucuronidase | H2O + Phenobarbital O-Glucuronide → D-glucuronate + P-Hydroxyphenobarbital | cytosol | - | 1169371.3.1647_56.peg | -
3-(3-Hydroxyphenyl)Propionate Glucuronide beta-glucuronidase | H2O + 3-(3-Hydroxyphenyl)Propionate Glucuronide → D-glucuronate + p-hydroxyphenylpropionic acid | cytosol | - | 1169371.3.1647_56.peg | -
Phenacetin Glucuronide beta-glucuronidase | H2O + Phenacetin Glucuronide → N-Hydroxylated Phenacetin + D-glucuronate | cytosol | - | 1169371.3.1647_56.peg | -
Probenecid Acyl Beta-D-Glucuronide beta-glucuronidase | H2O + Probenecid Acyl Beta-D-Glucuronide → D-glucuronate + H+ + Probenecid | cytosol | - | 1169371.3.1647_56.peg | -
Prontosil Glucuronide beta-glucuronidase | H2O + Prontosil Glucuronide → D-glucuronate + Prontosil | cytosol | - | 1169371.3.1647_56.peg | -
Propranolol Glucuronide beta-glucuronidase | H2O + Propranolol Glucuronide → D-glucuronate + Propranolol | cytosol | - | 1169371.3.1647_56.peg | -
Paroxetine Mii Glucuronide beta-glucuronidase | H2O + Paroxetine Mii Glucuronide → D-glucuronate + H+ + Paroxetine Mii | cytosol | - | 1169371.3.1647_56.peg | -
Paroxetine Mi Glucuronide beta-glucuronidase | H2O + Paroxetine Mi Glucuronide → D-glucuronate + H+ + Paroxetine Mi | cytosol | - | 1169371.3.1647_56.peg | -
pitavastatin-glucuronide beta-glucuronidase | 2 H2O + pitavastatin-glucuronide → 2 D-glucuronate + 2 H+ + pitavastatin | cytosol | - | 1169371.3.1647_56.peg | -
pravastatin glucuronide beta-glucuronidase | H2O + pravastatin glucuronide → D-glucuronate + pravastatin | cytosol | - | 1169371.3.1647_56.peg | -
Lactam N-Glucuronide Of R406 beta-glucuronidase | H2O + Lactam N-Glucuronide Of R406 → D-glucuronate + H+ + R406 | cytosol | - | 1169371.3.1647_56.peg | -
Glucuronide R529 beta-glucuronidase | H2O + Glucuronide R529 → D-glucuronate + H+ + R529 | cytosol | - | 1169371.3.1647_56.peg | -
Regorafenib-glucuronide beta-glucuronidase | H2O + regorafenib-N-ß-glucuronide → D-glucuronate + H+ + Regorafenib | cytosol | - | 1169371.3.1647_56.peg | -
Repaglinide Acyl-Beta-D-Glucuronide beta-glucuronidase | H2O + Repaglinide Acyl-Beta-D-Glucuronide → D-glucuronate + H+ + Repaglinide | cytosol | - | 1169371.3.1647_56.peg | -
SKF 104557 Carbamyl Glucuronide beta-glucuronidase | H2O + SKF 104557 Carbamyl Glucuronide → CO2 + D-glucuronate + H+ + SKF 104557 (N-Despropyl Ropinirole) | cytosol | - | 1169371.3.1647_56.peg | -
SKF 96990 Glucuronide beta-glucuronidase | H2O + SKF 96990 Glucuronide → D-glucuronate + SKF 96990 | cytosol | - | 1169371.3.1647_56.peg | -
SKF 89124 Glucuronide beta-glucuronidase | H2O + SKF 89124 Glucuronide → D-glucuronate + Hydroxy Ropinirole | cytosol | - | 1169371.3.1647_56.peg | -
rosuvastatin-glucuronide beta-glucuronidase | 2 H2O + rosuvastatin-glucuronide → 2 D-glucuronate + 2 H+ + rosuvastatin | cytosol | - | 1169371.3.1647_56.peg | -
R-6-Hydroxywarfarin Glucuronate beta-glucuronidase | R-6-Hydroxywarfarin Glucuronate + H2O → R-6-Hydroxywarfarin + D-glucuronate + 2 H+ | cytosol | - | 1169371.3.1647_56.peg | -
R-7-Hydroxy Warfarin Glucuronate beta-glucuronidase | R-7-Hydroxy Warfarin Glucuronate + H2O → R-7-Hydroxywarfarin + D-glucuronate + 2 H+ | cytosol | - | 1169371.3.1647_56.peg | -
R-8-Hydroxywarfarin Glucuronate beta-glucuronidase | R-8-Hydroxywarfarin Glucuronate + H2O → R-8-Hydroxywarfarin + D-glucuronate + 2 H+ | cytosol | - | 1169371.3.1647_56.peg | -
SCH 488128 beta-glucuronidase | H2O + SCH 488128 → Ezetimibe + D-glucuronate | cytosol | - | 1169371.3.1647_56.peg | -
SCH 57871 Glucuronide beta-glucuronidase | H2O + SCH 57871 Glucuronide → D-glucuronate + SCH 57871 | cytosol | - | 1169371.3.1647_56.peg | -
Selenate reductase (2-demethylmenaquinone), periplasmatic | 2-Demethylmenaquinol 8 [cytosol] + selenate [periplasm] → 2-Demethylmenaquinone 8 [cytosol] + H2O [periplasm] + selenite [periplasm] | several | - | - | -
Selenate reductase (Menaquinol), periplasmatic | Menaquinol 8 [cytosol] + selenate [periplasm] → H2O [periplasm] + Menaquinone 8 [cytosol] + selenite [periplasm] | several | - | - | -
Nw 1689 Acyl Glucuronide beta-glucuronidase | H2O + Nw 1689 Acyl Glucuronide → D-glucuronate + H+ + Nw 1689 (N-Dealkylated Safinamide) | cytosol | - | 1169371.3.1647_56.peg | -
Sulfathiazole Glucuronide beta-glucuronidase | H2O + Sulfathiazole Glucuronide → D-glucuronate + Sulfathiazole | cytosol | - | 1169371.3.1647_56.peg | -
simvastatin-acyl-glucuronide beta-glucuronidase | H2O + simvastatin-acyl-glucuronide → D-glucuronate + H+ + simvastatin dihydroxy acid form | cytosol | - | 1169371.3.1647_56.peg | -
2-Sulfamoylacetylphenol Glucuronide beta-glucuronidase | H2O + 2-Sulfamoylacetylphenol Glucuronide → D-glucuronate + H+ + 2-Sulfamoylacetylphenol | cytosol | - | 1169371.3.1647_56.peg | -
SN38 glucuronide beta-glucuronidase | H2O + SN38 glucuronide → D-glucuronate + H+ + SN-38 | cytosol | - | 1169371.3.1647_56.peg | -
Sulfinpyrazone Glucuronide beta-glucuronidase | H2O + Sulfinpyrazone Glucuronide → D-glucuronate + Sulfinpyrazone | cytosol | - | 1169371.3.1647_56.peg | -
Sulfinpyrazone Sulfone Glucuronide beta-glucuronidase | H2O + Sulfinpyrazone Sulfone Glucuronide → D-glucuronate + Sulfinpyrazone Sulfone | cytosol | - | 1169371.3.1647_56.peg | -
Sitagliptin M3 (Ether Glucuronide Conjugate Of A Hydroxylated Derivative) beta-glucuronidase | H2O + Sitagliptin M3 (Ether Glucuronide Conjugate Of A Hydroxylated Derivative) → D-glucuronate + Sitagliptin | cytosol | - | 1169371.3.1647_56.peg | -
Sitagliptin M4 (N-Carbomyl Glucuronide Conjugate) beta-glucuronidase | H2O + H+ + Sitagliptin M4 (N-Carbomyl Glucuronide Conjugate) → CO2 + D-glucuronate + Sitagliptin | cytosol | - | 1169371.3.1647_56.peg | -
S-4-Hydroxywarfarin Glucuronate beta-glucuronidase | S-4-Hydroxywarfarin Glucuronate + H2O → S-4-Hydroxywarfarin + D-glucuronate + 2 H+ | cytosol | - | 1169371.3.1647_56.peg | -
S-6-Hydroxywarfarin Glucuronate beta-glucuronidase | S-6-Hydroxywarfarin Glucuronate + H2O → S-6-Hydroxywarfarin + D-glucuronate + 2 H+ | cytosol | - | 1169371.3.1647_56.peg | -
N-(2-Methyl-3-Chlorophenyl)-Anthranilic Acid beta-glucuronidase | H2O + N-(2-Methyl-3-Chlorophenyl)-Anthranilic Acid → D-glucuronate + H+ + Tolfenamic Acid | cytosol | - | 1169371.3.1647_56.peg | -
Troglitazone Glucuronide beta-glucuronidase | H2O + Troglitazone Glucuronide → D-glucuronate + Troglitazone | cytosol | - | 1169371.3.1647_56.peg | -
NAD(P) transhydrogenase, periplasmatic | 2 H+ [periplasm] + NADH [cytosol] + NADP+ [cytosol] → 2 H+ [cytosol] + NAD+ [cytosol] + NADPH [cytosol] | several | 1.6.1.1 | - | -
N-(2-Hydroxymethyl-3-Chlorophenyl)-Anthranilic Acid beta-glucuronidase | H2O + N-(2-Hydroxymethyl-3-Chlorophenyl)-Anthranilic Acid → D-glucuronate + H+ + Tolfenamic Acid 2 | cytosol | - | 1169371.3.1647_56.peg | -
N-(2-Hydroxymethyl-3-Chloro-4-Hydroxyphenyl)-Anthranilic Acid beta-glucuronidase | H2O + N-(2-Hydroxymethyl-3-Chloro-4-Hydroxyphenyl)-Anthranilic Acid → D-glucuronate + H+ + Tolfenamic Acid 2A | cytosol | - | 1169371.3.1647_56.peg | -
N-(2-Formyl-3-Chlorophenyl) Anthranilic Acid beta-glucuronidase | H2O + N-(2-Formyl-3-Chlorophenyl) Anthranilic Acid → D-glucuronate + H+ + Tolfenamic Acid 3 | cytosol | - | 1169371.3.1647_56.peg | -
Tolfenamic Acid M4A beta-glucuronidase | H2O + Tolfenamic Acid M4A → D-glucuronate + H+ + Tolfenamic Acid 1A | cytosol | - | 1169371.3.1647_56.peg | -
N-(2-Methyl-3- Chloro-4-Hydroxyphenyl)-Anthranilic Acid beta-glucuronidase | H2O + N-(2-Methyl-3- Chloro-4-Hydroxyphenyl)-Anthranilic Acid → D-glucuronate + H+ + Tolfenamic Acid 1A | cytosol | - | 1169371.3.1647_56.peg | -
Tolfenamic Acid M5A beta-glucuronidase | H2O + Tolfenamic Acid M5A → D-glucuronate + Tolfenamic Acid 1B | cytosol | - | 1169371.3.1647_56.peg | -
Tolfenamic Acid M5B beta-glucuronidase | H2O + Tolfenamic Acid M5B → D-glucuronate + N-(2-Methyl-3-Chloro-5-Hydroxyphenyl)-Anthranilic Acid | cytosol | - | 1169371.3.1647_56.peg | -
N-(2-Methyl-3-Chloro-5-Hydroxyphenyl)-Anthranilic Acid beta-glucuronidase | H2O + N-(2-Methyl-3-Chloro-5-Hydroxyphenyl)-Anthranilic Acid → D-glucuronate + H+ + Tolfenamic Acid 1B | cytosol | - | 1169371.3.1647_56.peg | -
N-(2-Carboxy-3-Chlorophenyl)-Anthranilic Acid beta-glucuronidase | H2O + N-(2-Carboxy-3-Chlorophenyl)-Anthranilic Acid → D-glucuronate + H+ + Tolfenamic Acid 4 | cytosol | - | 1169371.3.1647_56.peg | -
N-(2-Methyl-3-Chloro-4-Metoxyphenyl)-Anthranilic Acid beta-glucuronidase | H2O + N-(2-Methyl-3-Chloro-4-Metoxyphenyl)-Anthranilic Acid → D-glucuronate + H+ + Tolfenamic Acid 1X | cytosol | - | 1169371.3.1647_56.peg | -
Telmisartan Glucuronide beta-glucuronidase | H2O + Telmisartan Glucuronide → D-glucuronate + H+ + Telmisartan | cytosol | - | 1169371.3.1647_56.peg | -
Tolcapone N-Acetyl Amino Glucuronide beta-glucuronidase | H2O + Tolcapone N-Acetyl Amino Glucuronide → D-glucuronate + Tolcapone N-Acetyl Amino Metabolite | cytosol | - | 1169371.3.1647_56.peg | -
Tolcapone Amine Glucuronide beta-glucuronidase | H2O + Tolcapone Amine Glucuronide → D-glucuronate + Tolcapone Amine Derivative | cytosol | - | 1169371.3.1647_56.peg | -
Tolcapone 3-Beta-D-Glucuronide beta-glucuronidase | H2O + Tolcapone 3-Beta-D-Glucuronide → D-glucuronate + Tolcapone | cytosol | - | 1169371.3.1647_56.peg | -
Tempol 1-O-Glucuronide And 4-O-Glucoside beta-glucuronidase | H2O + Tempol 1-O-Glucuronide And 4-O-Glucoside → D-glucuronate + H+ + Tempol 4-O-Glucoside | cytosol | - | 1169371.3.1647_56.peg | -
Tempol 4-O-Glucuronide beta-glucuronidase | H2O + Tempol 4-O-Glucuronide → D-glucuronate + H+ + Tempol Hydroxylamine | cytosol | - | 1169371.3.1647_56.peg | -
thiomethyl-sulphoxide-acetaminophen-glucuronide beta-glucuronidase | H2O + thiomethyl-sulphoxide-acetaminophen-glucuronide → D-glucuronate + thiomethyl-sulphoxide-conjugate-acetaminophen | cytosol | - | 1169371.3.1647_56.peg | -
Eltrombopag M3 (Glucuronide Conjugate) beta-glucuronidase | 2 S-Adenosyl-L-homocysteine + Eltrombopag M3 (Glucuronide Conjugate) + 4 H+ + 2 NADH → 2 S-Adenosyl-L-methionine + D-glucuronate + 2 NAD+ + Sb-611855 (Intermediate Of M3) | cytosol | - | 1169371.3.1647_56.peg | -
glucuronide-conjugate of 3-methoxy-acetaminophen beta-glucuronidase | S-Adenosyl-L-methionine + glucuronide-conjugate of 3-methoxy-acetaminophen + H2O → 3-methoxy-acetaminophen + S-Adenosyl-L-homocysteine + D-glucuronate + H+ | cytosol | - | 1169371.3.1647_56.peg | -

Genes: 1169371.3.1647_56.peg, 1169371.3.2279_36.peg, 1169371.3.1532_48.peg, 1169371.3.454.peg